One subsystem of 1262816.0 (lanl/friendlyNets), a genome-scale metabolic model of Clostridium sp. CAG:510: 11 reactions and 9 genes.
The model file names no subsystems; reactions are grouped by the subsystem or pathway that their identifiers have in BiGG, VMH, KEGG or MetaCyc, so a group may be only a fragment of its pathway.

- Nicotinamide ribonucleotide + H2O => N-Ribosylnicotinamide + Phosphate in the cytosol. Nicotinamide ribonucleotide phosphohydrolase (EC 3.1.3.5), encoded by CDA67983.1 or CDA69328.1.
- Phosphate + N-Ribosylnicotinamide <=> H+ + Nicotinamide + Ribose 1-phosphate in the cytosol. N-Ribosylnicotinamide:orthophosphate ribosyltransferase (EC 2.4.2.1), encoded by CDA68770.1.
- Nicotinamide + H2O => Niacin + NH3 in the cytosol. Nicotinamide amidohydrolase (EC 3.5.1.19, 3.5.1.4), encoded by CDA68211.1.
- H2O + ATP + PRPP + Niacin => ADP + Phosphate + PPi + H+ + Nicotinate ribonucleotide in the cytosol. nicotinic acid mononucleotide pyrophosphorylase (EC 2.4.2.11, 6.3.4.21), encoded by CDA68212.1.
- Nicotinate ribonucleotide + H2O => Nicotinate D-ribonucleoside + Phosphate in the cytosol. Nicotinate D-ribonucleotide phosphohydrolase (EC 3.1.3.5), encoded by CDA67983.1 or CDA69328.1 or CDA68921.1.
- Phosphate + Nicotinate D-ribonucleoside <=> H+ + Niacin + Ribose 1-phosphate in the cytosol. Nicotinate D-ribonucleoside:orthophosphate ribosyltransferase (EC 2.4.2.1), encoded by CDA68770.1.
- PPi + Nicotinate ribonucleotide <=> PRPP + Niacin in the cytosol. Nicotinate D-ribonucleotide:diphosphate phosphoribosyltransferase (EC 2.4.2.11), encoded by CDA68212.1.
- H2O + Nicotinamide ribonucleotide <=> NH3 + Nicotinate ribonucleotide in the cytosol. Nicotinamide-D-ribonucleotide amidohydrolase (EC 3.5.1.42), encoded by CDA67899.1.
- ATP + NAD => NADP + ADP + H+ in the cytosol. ATP:NAD+ 2'-phosphotransferase (EC 2.7.1.23), encoded by CDA67919.1.
- Deamido-NAD + ATP + NH3 => NAD + PPi + AMP + 2 H+ in the cytosol. deamido-NAD+:ammonia ligase (AMP-forming) (EC 6.3.1.5, 6.3.5.1), encoded by CDA69665.1.
- H2O + NADP => NAD + Phosphate in the cytosol. NADP+ 2'-phosphohydrolase (EC 3.1.3.-, 3.1.3.2), no gene assigned.

Subsystem: Nicotinate and nicotinamide metabolism